Bile acid metabolism in Lactobacillus reuteri I5007
Subsystem of AGORA2 Lactobacillus reuteri I5007, a genome-scale metabolic model of Lactobacillus reuteri I5007, version 2.01. It holds 8 reactions and 10 genes.
Reactions are grouped by the subsystem they have in other AGORA2 strains.

1. 7alpha,12alpha-dihydroxy-3-oxochol-4-enoate hydro-lyase
   7alpha,12alpha-Dihydroxy-3-oxochol-4-enoate ⇌ Water + 12alpha-Hydroxy-3-oxochola-4,6-dienoate  (cytoplasm)
   Genes: WP_003666443.1

2. Glycochenodeoxycholate hydrolysis by bile salt hydrolase (EC 3.5.1.24)
   glycochenodeoxycholate + Water → chenodeoxycholate + Glycine + proton  (extracellular)
   Genes: 1340495.3.1180.peg

3. Glycocholate hydrolysis by bile salt hydrolase (EC 3.5.1.24)
   glycocholate + Water → Cholate + Glycine + proton  (extracellular)
   Genes: 1340495.3.1180.peg

4. Glycodeoxycholate hydrolysis by bile salt hydrolase (EC 3.5.1.24)
   Glycodeoxycholic Acid + Water → deoxycholic acid + Glycine + proton  (extracellular)
   Genes: WP_003674806.1 or LRI_RS10000 or LRI_RS01075 or WP_016496638.1 or LRI_RS02555 or WP_016496660.1 or LRI_RS03020

5. rxn03289
   3alpha,7alpha,12alpha,24-Tetrahydroxy-5beta-cholestanoyl-CoA + Nicotinamide adenine dinucleotide ⇌ 3alpha,7alpha,12alpha-trihydroxy-24-oxo-5beta-cholestan-26-oyl-CoA(4-) + proton + Nicotinamide adenine dinucleotide - reduced  (cytoplasm)
   Genes: LRI_RS09365

6. Taurochenodeoxycholate hydrolysis by bile salt hydrolase (EC 3.5.1.24, EC 3.5.1.74)
   Water + taurochenodeoxycholate → chenodeoxycholate + proton + Taurine  (extracellular)
   Genes: 1340495.3.1180.peg

7. Taurocholate hydrolysis by bile salt hydrolase (EC 3.5.1.24)
   Water + taurocholate → Cholate + proton + Taurine  (extracellular)
   Genes: 1340495.3.1180.peg

8. Taurodeoxycholate hydrolysis by bile salt hydrolase (EC 3.5.1.24)
   Water + Taurodeoxycholic acid → deoxycholic acid + Taurine  (extracellular)
   Genes: WP_016496638.1 or WP_003674806.1 or LRI_RS10000 or LRI_RS01075 or LRI_RS03020 or WP_016496660.1 or LRI_RS02555